One subsystem of VYCS01-draft (chinnyy/Gapseq_sponge_MAGs), a genome-scale metabolic model of an organism or community that the file does not name: 12 reactions and 4 genes.

- H+ + CoA + Homocitrate <=> H2O + Acetyl-CoA + 2-Oxoglutarate in the cytosol. acetyl-CoA:2-oxoglutarate C-acetyltransferase (thioester-hydrolysing, carboxymethyl forming) (EC 2.3.3.14, 4.1.3.21), encoded by contig_1_1014914_1016392 or contig_1_152277_151234. MetaNetX MNXR106445.
- 2-Oxoglutarate + L-2-Aminoadipate <=> L-Glutamate + 2-Oxoadipate in the cytosol. L-2-Aminoadipate:2-oxoglutarate aminotransferase (EC 2.6.1.39), no gene assigned. KEGG R01939; MetaNetX MNXR95160.
- NAD + Isocitrate => CO2 + NADH + 2-Oxoglutarate in the cytosol. Isocitrate:NAD+ oxidoreductase (decarboxylating) (EC 1.1.1.87, 1.1.1.286), encoded by contig_1_1016431_1017438. KEGG R00709; MetaNetX MNXR100782.
- NAD + Homoisocitrate => CO2 + NADH + 2-Oxoadipate in the cytosol. (1R,2S)-1-hydroxybutane-1,2,4-tricarboxylate:NAD+ oxidoreductase (decarboxylating) (EC 1.1.1.87, 1.1.1.286), encoded by contig_1_1016431_1017438. KEGG R01934; MetaNetX MNXR107239.
- Homocitrate <=> H2O + cis-Homoaconitate in the cytosol. 2-Hydroxybutane-1,2,4-tricarboxylate hydro-lyase (EC 4.2.1.114), encoded by contig_1_88020_86623. MetaNetX MNXR108174.
- Homoisocitrate <=> H2O + cis-Homoaconitate in the cytosol. Homoisocitrate hydro-lyase (EC 4.2.1.114), encoded by contig_1_88020_86623. KEGG R04371; MetaNetX MNXR100552.
- (R)-(homo)2citrate <=> H2O + cis-(homo)2aconitate in the cytosol. (R)-(homo)2citrate dehydratase (EC 4.2.1.114), encoded by contig_1_88020_86623. KEGG R10392; MetaNetX MNXR104018.
- H2O + cis-(homo)2aconitate <=> (-)threo-iso(homo)2citrate in the cytosol. cis-(homo)2aconitate hydrolase (EC 4.2.1.114), encoded by contig_1_88020_86623. KEGG R10393; MetaNetX MNXR96661.
- (R)-(homo)3citrate <=> H2O + cis-(homo)3aconitate in the cytosol. (R)-(homo)3citrate dehydratase (EC 4.2.1.114), encoded by contig_1_88020_86623. KEGG R10395; MetaNetX MNXR104019.
- H2O + cis-(homo)3aconitate <=> (-)threo-iso(homo)3citrate in the cytosol. cis-(homo)3aconitate hydrolase (EC 4.2.1.114), encoded by contig_1_88020_86623. MetaNetX MNXR96662.
- NAD + D-threo-Isocitric acid => CO2 + NADH + 2-Oxoglutarate in the cytosol. Isocitrate:NAD+ oxidoreductase (decarboxylating) (EC 1.1.1.87, 1.1.1.286), encoded by contig_1_1016431_1017438.
- NAD + D-erythro-Isocitric acid => CO2 + NADH + 2-Oxoglutarate in the cytosol. Isocitrate:NAD+ oxidoreductase (decarboxylating) (EC 1.1.1.87, 1.1.1.286), encoded by contig_1_1016431_1017438.

Subsystem: L-lysine biosynthesis V